One subsystem of AGORA2 Enterococcus faecalis 2924, a genome-scale metabolic model of Enterococcus faecalis 2924, version 2.01: 3 reactions and 5 genes.

- Acetyl-CoA + ATP + Bicarbonate => ADP + H+ + Malonyl-CoA + phosphate in the cytosol. Acetyl Coenzyme A Carboxylase (EC 6.4.1.2), encoded by Q9O_RS03720. Rhea 11311; KEGG R00742; MetaNetX MNXR95219.
- acyl carrier protein + Malonyl-CoA <=> CoA + Malonyl-[acyl-carrier protein] in the cytosol. Malonyl Coenzyme A-Acp Transacylase (EC 2.3.1.85), encoded by Q9O_RS15035. MetaNetX MNXR35619.
- acyl carrier protein + Acetyl-CoA <=> Acetyl-ACP + CoA in the cytosol. Acetyl Coenzyme A Acp Transacylase (EC 2.3.1.38), encoded by Q9O_RS15050 and (Q9O_RS15025 or Q9O_RS04860). MetaNetX MNXR35617.

Genes: Q9O_RS03720, Q9O_RS15050, Q9O_RS15025, Q9O_RS04860, Q9O_RS15035

Subsystem: Fatty acid oxidation